Cardiolipin Biosynthesis CL(10:0/11:0/15:0/18:2(9Z,11Z)) (SMP0175996, PW177688)

Organism: Homo sapiens
Category: Metabolite Pathway / Metabolic

Description:
Cardiolipin (CL) is an important component of the inner mitochondrial membrane where it constitutes about 20% of the total lipid composition. It is essential for the optimal function of numerous enzymes that are involved in mitochondrial energy metabolism (Wikipedia). Cardiolipin biosynthesis occurs mainly in the mitochondria, but there also exists an alternative synthesis route for CDP-diacylglycerol that takes place in the endoplasmic reticulum. This second route may supplement this pathway. All membrane-localized enzymes are coloured dark green in the image. First, dihydroxyacetone phosphate (or glycerone phosphate) from glycolysis is used by the cytosolic enzyme glycerol-3-phosphate dehydrogenase [NAD(+)] to synthesize sn-glycerol 3-phosphate. Second, the mitochondrial outer membrane enzyme glycerol-3-phosphate acyltransferase esterifies an acyl-group to the sn-1 position of sn-glycerol 3-phosphate to form 1-acyl-sn-glycerol 3-phosphate (lysophosphatidic acid or LPA). Third, the enzyme 1-acyl-sn-glycerol-3-phosphate acyltransferase converts LPA into phosphatidic acid (PA or 1,2-diacyl-sn-glycerol 3-phosphate) by esterifying an acyl-group to the sn-2 position of the glycerol backbone. PA is then transferred to the inner mitochondrial membrane to continue cardiolipin synthesis. Fourth, magnesium-dependent phosphatidate cytidylyltransferase catalyzes the conversion of PA into CDP-diacylglycerol. Fifth, CDP-diacylglycerol--glycerol-3-phosphate 3-phosphatidyltransferase synthesizes phosphatidylglycerophosphate (PGP). Sixth, phosphatidylglycerophosphatase and protein-tyrosine phosphatase dephosphorylates PGP to form phosphatidylglycerol (PG). Last, cardiolipin synthase catalyzes the synthesis of cardiolipin by transferring a phosphatidyl group from a second CDP-diacylglycerol to PG. It requires a divalent metal cation cofactor.

Proteins:
Glycerol-3-phosphate dehydrogenase [NAD(+)], cytoplasmic (GPD1, P21695); 1-Acyl-sn-glycerol-3-phosphate acyltransferase epsilon (AGPAT5, Q9NUQ2); Phosphatidate cytidylyltransferase 2 (CDS2, O95674); CDP-diacylglycerol--glycerol-3-phosphate 3-phosphatidyltransferase, mitochondrial (PGS1, Q32NB8); Phosphatidylglycerophosphatase and protein-tyrosine phosphatase 1 (PTPMT1, Q8WUK0); Cardiolipin synthase (CRLS1, Q9UJA2); Glycerol-3-phosphate acyltransferase

Genes in the diagram:
GPAM

Metabolites:
Coenzyme A; Cytidine monophosphate; Cytidine triphosphate; Decanoyl-CoA; Dihydroxyacetone phosphate; Glycerol 3-phosphate; Hydrogen Ion; LysoPA(10:0/0:0); NAD; NADH; PG(16:0/16:0); Phosphate; Pyrophosphate; Undecanoyl-CoA; Water

Reactions among these elements:
1. Dihydroxyacetone phosphate + NADH => Glycerol 3-phosphate + NAD; enzyme: Glycerol-3-phosphate dehydrogenase [NAD(+)], cytoplasmic (GPD1)
2. Decanoyl-CoA + Glycerol 3-phosphate => Coenzyme A + LysoPA(10:0/0:0); enzyme: Glycerol-3-phosphate acyltransferase (GPAM), glycerol-3-phosphate acyltransferase

References:
PMID 16678169, PMID 21173190, PMID 22409430, PMID 18238778, PMID 16460752, PMID 24549054, PMID 7772607, PMID 14702039, PMID 17974005